model_Cauris2020 (icakin/Candidas): D-Glutamine and D-glutamate metabolism
Organism: an organism or community that the file does not name
5 reactions and 11 genes.

- C00819_D-Glutamine + C00001 <-> C00014_Ammonia + C00217_D-Glutamate in the cytoplasmic. D-Glutamine + H2O <=> D-Glutamate + Ammonia (EC 3.5.1.35, 3.5.1.38), no gene assigned. KEGG R01579.
- C00003_NAD+ + C00025_L-Glutamate + C00001 <-> C00014_Ammonia + C00026_2-Oxoglutarate + C00004_NADH + C00080_H+ in the cytoplasmic. L-Glutamate + NAD+ + H2O <=> 2-Oxoglutarate + Ammonia + NADH + H+ (EC 1.4.1.2, 1.4.1.3, 1.4.1.14), encoded by CJI97_004256. KEGG R00243.
- C00025_L-Glutamate + C00006_NADP+ + C00001 <-> C00014_Ammonia + C00005_NADPH + C00026_2-Oxoglutarate + C00080_H+ in the cytoplasmic. L-Glutamate + NADP+ + H2O <=> 2-Oxoglutarate + Ammonia + NADPH + H+ (EC 1.4.1.4, 1.4.1.3, 1.4.1.13), encoded by CJI97_000615 or CJI97_000741. KEGG R00248.
- C00001 + C00064_L-Glutamine -> C00025_L-Glutamate + C00014_Ammonia in the mitochondria. L-Glutamine + H2O => L-Glutamate + Ammonia (EC 6.3.4.2, 4.3.2.10, 6.3.5.5), encoded by CJI97_003946 or CJI97_002013 or CJI97_004456 or CJI97_005313. KEGG R00256.
- C00064_L-Glutamine + C00001 -> C00014_Ammonia + C00025_L-Glutamate in the cytoplasmic. L-Glutamine + H2O => L-Glutamate + Ammonia (EC 4.3.3.6, 6.3.5.13, 1.4.1.14, 1.4.1.13, 6.3.4.2, 4.3.2.10, 1.4.7.1, 3.5.1.38, 6.3.5.2, 6.3.5.4), encoded by CJI97_000063 or CJI97_005609 or CJI97_000064 or CJI97_004456 or CJI97_000615 or CJI97_003946 or CJI97_001973. KEGG R00256.